Exchange and demand reactions in Cedecea neteri
Subsystem of KBase model GCF_000757825.1, a genome-scale metabolic model of Cedecea neteri. It holds 154 reactions.

Boundary reactions, extracellular space, leaves the system: Gly-Gln; L-Serine; Amylotriose; BET; Gly-Cys; D-Alanine; L-Aspartate; Cytosine; D-Mannitol; D-mannose-6-phosphate; Ubiquinone-8; L-methionine R-oxide; Sulfoacetate; Deoxyguanosine; hexanesulfonate; Gly-Met; Taurine; Thymidine; Spermidine; Maltohexaose; L-Cysteate; Inosine; gly-asp-L; Vitamin B12; N-Acetyl-D-glucosamine; CELB; L-Alanine; Fumarate; Deoxycytidine; Gly-Phe; Ornithine; Thyminose; Glycerol-3-phosphate; Isethionate; Thiamin; D-Methionine; Phenylpropanoate; Sorbitol; Hg2+; L-Threonine; Sucrose; Maltose; Nitrite; MOPS; Ala-His; Adenosine; Uracil; Ursin; Uridine; Cys-Gly; H2S2O3; L-Malate; L-Glutamine; L-Valine; Ala-Gln; Cd2+; Cbl; L-alanylglycine; D-Galacturonate; Ala-Leu; L-Methionine S-oxide; L-Glutamate; GLUM; L-Histidine; L-Arabinose; Pb; L-Methionine; PAN; Allantoin; Arsenate; CO2; Succinate; Vitamin B12r; L-Arginine; Gly-Tyr; Galactose; ala-L-asp-L; Gly-Leu; methanesulfonate; ala-L-glu-L; L-Lysine; Nitrate; Ferrichrome; gly-glu-L; Cytidine; Deoxyadenosine; met-L-ala-L; Glucuronate; ocdca; L-Tyrosine; Deoxyinosine; Palmitate; L-Tryptophan; Xylose; D-Galactonate; L-Leucine; L-Fucose 1-phosphate; Ubiquinol-8; 4-Hydroxy-benzylalcohol; D-Ribose; Arsenite; gly-pro-L; Myristic acid; Glycerol; PPi; Putrescine; TRHL; L-Proline; Deoxyuridine; ethanesulfonate; Glycine; Salicin; L-Isoleucine; Dulcose; D-Mannose; L-Phenylalanine; L-Lactate; XAN; 2-Oxoglutarate; Nicotinamide ribonucleotide; HYXN; D-Serine; butanesulfonate; Choline; Formate; ala-L-Thr-L; Fe(III)dicitrate; gly-asn-L; Xanthosine; Citrate; D-glucose-6-phosphate; D-Fructose.

Boundary reactions, extracellular space, both ways: Fe2+; Ni2+; Ca2+; O2; H+; Sulfate; Mn2+; Cl-; fe3; K+; Co2+; Phosphate; Cu2+; Zn2+; Mg; D-Glucose; NH3; Na+; H2O.

Boundary reactions, cytosol, leaves the system: Biomass; glycogen(n-1); S-Adenosyl-4-methylthio-2-oxobutanoate.